One subsystem of AGORA 1.03 Pseudomonas monteilii QM, a genome-scale metabolic model of Pseudomonas monteilii QM: 43 reactions and 69 genes.

1. 1-Pyrroline-4-hydroxy-2-carboxylate aminohydrolase (decyclizing)
   1-Pyrroline-4-hydroxy-2-carboxylate + H2O + H+ ⇌ 2,5-Dioxopentanoate + Ammonium  (cytosol)
   Genes: ((g.24403.CDS.23)) or ((g.24403.CDS.4565))

2. trans-4-Hydroxy-L-proline 2-epimerase
   trans-4-hydroxy-L-proline ⇌ cis-4-Hydroxy-D-proline  (cytosol)
   Genes: g.24403.CDS.192

3. 5-deoxyadenosine nuclosidase
   5-Deoxyadenosine + H2O → 5-deoxyribose + Adenine  (cytosol)

4. Trans-aconitate methyltransferase, EC 2.1.1.144
   trans-Aconitate + S-Adenosyl-L-methionine → E-3-carboxy-2-pentenedioate 6-methyl ester + S-Adenosyl-L-homocysteine  (cytosol)
   Genes: g.24403.CDS.180

5. acetylornithine transaminase, EC 2.6.1.11
   N(2)-acetyl-L-ornithine + 2-Oxoglutarate ⇌ 2-acetamido-5-oxopentanoate + L-glutamate(1-)  (cytosol)
   Genes: 1123524.3.peg.1259 or 1123524.3.peg.3797

6. glutamate 5-kinase, EC 2.7.2.11
   ATP + L-glutamate(1-) → ADP + L-Glutamate 5-phosphate  (cytosol)
   Genes: 1123524.3.peg.2488

7. Glutamate-5-semialdehyde dehydrogenase, reversible
   L-Glutamate 5-phosphate + H+ + NADPH ⇌ L-Glutamate 5-semialdehyde + NADP+ + phosphate  (cytosol)
   Genes: 1123524.3.peg.1191

8. ornithine transacetylase, EC 2.3.1.35
   N(2)-acetyl-L-ornithine + L-glutamate(1-) ⇌ N-acetyl-L-glutamate(2-) + Ornithine  (cytosol)
   Genes: 1123524.3.peg.1613 or 1123524.3.peg.2736 or 1123524.3.peg.3041

9. acetylglutamate kinase, EC 2.7.2.8
   N-acetyl-L-glutamate(2-) + ATP → N-acetyl-L-gamma-glutamyl phosphate(3-) + ADP  (cytosol)
   Genes: 1123524.3.peg.1753

10. putative succinylornthine synthesis (hypothetical reaction)
   Ornithine + Succinate → H2O + N2-Succinyl-L-ornithine  (cytosol)

11. Succinylornithine transaminase, EC 2.6.1.81
   2-Oxoglutarate + N2-Succinyl-L-ornithine → L-glutamate(1-) + N2-Succinyl-L-glutamate 5-semialdehyde  (cytosol)
   Genes: g.24403.CDS.238

12. Succinylglutamic semialdehyde dehydrogenase, EC 1.2.1.71
   H2O + NAD+ + N2-Succinyl-L-glutamate 5-semialdehyde → 2 H+ + NADH + N2-Succinyl-L-glutamate  (cytosol)
   Genes: g.24403.CDS.35

13. Succinylglutamate desuccinylase, EC 3.5.1.96
   H2O + N2-Succinyl-L-glutamate → L-glutamate(1-) + Succinate  (cytosol)
   Genes: ((g.24403.CDS.955)) or ((g.24403.CDS.955))

14. N-succinyl-L-ornithine transcarbamylase
   Carbamoyl phosphate + N2-Succinyl-L-ornithine → phosphate + N-succinyl-L-citrulline  (cytosol)

15. N-succinyl-L-citrulline desuccinylase (spontaneous)
   H2O + N-succinyl-L-citrulline → L-citrulline + H+ + Succinate  (cytosol)

16. ornithine cyclodeaminase, EC 4.3.1.12
   Ornithine → Ammonium + L-proline  (cytosol)
   Genes: 1123524.3.peg.1270 or 1123524.3.peg.1290 or 1123524.3.peg.3081

17. L-ProlineNADP+ 5-oxidoreductase
   NADP+ + L-proline ⇌ 1-Pyrroline-5-carboxylate + 2 H+ + NADPH  (cytosol)
   Genes: 1123524.3.peg.1518

18. Pyrroline-5-Carboxylate Reductase, EC 1.5.1.2
   1-Pyrroline-5-carboxylate + 2 H+ + NADPH → NADP+ + L-proline  (cytosol)
   Genes: 1123524.3.peg.3016

19. L-ProlineNAD+ 5-Oxidoreductase, EC 1.5.1.2, 1.5.99.8
   NAD+ + L-proline → 1-Pyrroline-5-carboxylate + 2 H+ + NADH  (cytosol)
   Genes: g.24403.CDS.1107

20. Proline Dehydrogenase, EC 1.5.-.-, 1.5.99.8
   FAD + L-proline → 1-Pyrroline-5-carboxylate + FADH2 + H+  (cytosol)
   Genes: g.24403.CDS.1306 or g.24403.CDS.1325 or g.24403.CDS.1059

21. proline racemase
   L-proline ⇌ D-proline  (cytosol)
   Genes: g.24403.CDS.192

22. ornithine transaminase, EC 2.6.1.13
   2-Oxoglutarate + Ornithine → L-Glutamate 5-semialdehyde + L-glutamate(1-)  (cytosol)
   Genes: g.24403.CDS.3856

23. allophanate hydrolase, EC 3.5.1.54
   Allophanate + H2O + 3 H+ → 2 CO2 + 2 Ammonium  (cytosol)
   Genes: (g.24403.CDS.882 or g.24403.CDS.3275) and (g.24403.CDS.3910 or g.24403.CDS.981)

24. amidase, EC 3.5.1.4
   4-Guanidinobutanamide + H2O → 4-Guanidinobutanoate + Ammonium  (cytosol)
   Genes: g.24403.CDS.1693 or g.24403.CDS.3283

25. amidase, EC 3.5.1.11, 3.5.1.4
   H2O + 2-Phenylacetamide → Ammonium + phenylacetate  (cytosol)
   Genes: g.24403.CDS.3283 or g.24403.CDS.1693

26. amidase, EC 3.5.1.4
   Acetamide + H2O → acetate + Ammonium  (cytosol)
   Genes: g.24403.CDS.1693 or g.24403.CDS.3283

27. amidase, EC 3.5.1.4
   Acrylamide + H2O → acrylate + Ammonium  (cytosol)
   Genes: g.24403.CDS.1693 or g.24403.CDS.3283

28. Arginine deiminase
   L-argininium(1+) + H2O → L-citrulline + Ammonium  (cytosol)
   Genes: ((g.24403.CDS.2017)) or ((g.24403.CDS.2017))

29. arginine decarboxylase, EC 4.1.1.19
   L-argininium(1+) + H+ → agmatinium(2+) + CO2  (cytosol)
   Genes: ((g.24403.CDS.4214)) or ((g.24403.CDS.2965))

30. Agmantine deiminase
   agmatinium(2+) + H2O → N-Carbamoylputrescine + Ammonium  (cytosol)
   Genes: g.24403.CDS.3222

31. agmatinase, EC 3.5.3.11
   agmatinium(2+) + H2O → Putrescine + Urea  (cytosol)
   Genes: g.24403.CDS.4818

32. urease, EC 3.5.1.5
   H2O + 2 H+ + Urea → CO2 + 2 Ammonium  (cytosol)
   Genes: ((g.24403.CDS.3460) and (g.24403.CDS.3085) and (g.24403.CDS.3191)) or ((g.24403.CDS.3903) and (g.24403.CDS.3655) and (g.24403.CDS.3931) and (g.24403.CDS.3034))

33. Arginine succinyltransferase, EC 2.3.1.109
   L-argininium(1+) + Succinyl-CoA → CoA + H+ + N2-Succinyl-L-arginine  (cytosol)
   Genes: g.24403.CDS.609

34. Succinylarginine dihydrolase, EC 3.5.3.23
   2 H2O + 2 H+ + N2-Succinyl-L-arginine → CO2 + 2 Ammonium + N2-Succinyl-L-ornithine  (cytosol)
   Genes: ((g.24403.CDS.114)) or ((g.24403.CDS.2017))

35. Carbamate kinase, EC 2.7.2.2
   ATP + CO2 + Ammonium ⇌ ADP + Carbamoyl phosphate + 2 H+  (cytosol)
   Genes: g.24403.CDS.2047

36. N-acetylornithine carbamoyltransferase
   N(2)-acetyl-L-ornithine + Carbamoyl phosphate → N-Acetyl-L-citrulline + phosphate  (cytosol)
   Genes: 1123524.3.peg.2216 or 1123524.3.peg.2908

37. L-Erythro-4-Hydroxyglutamate:2-Oxoglutarate Aminotransferase, EC 2.6.1.23
   2-Oxoglutarate + erythro-4-hydroxy-L-glutamate(1-) → 4-hydroxy-2-oxoglutarate(2-) + L-glutamate(1-)  (cytosol)
   Genes: g.24403.CDS.1485 or g.24403.CDS.3021 or g.24403.CDS.2120 or g.24403.CDS.181 or g.24403.CDS.3165 or g.24403.CDS.224 or g.24403.CDS.983 or g.24403.CDS.4914 or g.24403.CDS.900 or g.24403.CDS.1101 or g.24403.CDS.3349 or g.24403.CDS.4780 or g.24403.CDS.1045 or g.24403.CDS.4017 or g.24403.CDS.2741

38. 2-dehydro-3-deoxy-phosphogluconate aldolase, EC 4.1.3.16, 4.1.3.42
   4-hydroxy-2-oxoglutarate(2-) ⇌ glyoxylate + pyruvate  (cytosol)
   Genes: ((g.24403.CDS.2113) and (g.24403.CDS.2113)) or ((g.24403.CDS.2113))

39. gamma-glutamyl-gamma aminobutyric acid dehydrogenase, EC 1.2.1.-
   gamma-glutamyl-gamma-butyraldehyde + H2O + NADP+ ⇌ gamma-glutamyl-gamma aminobutyric acid + 2 H+ + NADPH  (cytosol)
   Genes: g.24403.CDS.4996 or g.24403.CDS.4432 or g.24403.CDS.2811

40. Gamma-glutamyl-gamma aminobutyric acid dehydrogenase, NAD
   gamma-glutamyl-gamma-butyraldehyde + H2O + NAD+ ⇌ gamma-glutamyl-gamma aminobutyric acid + 2 H+ + NADH  (cytosol)
   Genes: g.24403.CDS.4996 or g.24403.CDS.2811 or g.24403.CDS.4432

41. methylthioadenosine nucleosidase, EC 3.2.2.16, 3.2.2.9
   5-Methylthioadenosine + H2O → 5-Methylthio-D-ribose + Adenine  (cytosol)
   Genes: (g.24403.CDS.4848) and (g.24403.CDS.4848)

42. 5-Methylthioribose-1-Phosphate Isomerase, EC 5.3.1.23
   5-Methylthio-5-deoxy-D-ribose 1-phosphate ⇌ 5-Methylthio-5-deoxy-D-ribulose 1-phosphate  (cytosol)
   Genes: g.24403.CDS.4822

43. Proline dehydrogenase (trans-4-Hydroxy-L-proline)
   trans-4-hydroxy-L-proline + FAD ⇌ L-1-Pyrroline-3-hydroxy-5-carboxylate + FADH2 + H+  (cytosol)
   Genes: g.24403.CDS.1325 or g.24403.CDS.1059 or g.24403.CDS.1306

Genes: g.24403.CDS.23, g.24403.CDS.4565, g.24403.CDS.192, 1123524.3.peg.1753, 1123524.3.peg.2216, 1123524.3.peg.2908, g.24403.CDS.180, 1123524.3.peg.1259, 1123524.3.peg.3797, g.24403.CDS.3222, g.24403.CDS.4818, g.24403.CDS.882, g.24403.CDS.3275, g.24403.CDS.3910, g.24403.CDS.981, g.24403.CDS.1693, g.24403.CDS.3283, g.24403.CDS.2017, g.24403.CDS.4214, g.24403.CDS.2965, g.24403.CDS.609, g.24403.CDS.2047, g.24403.CDS.2113, g.24403.CDS.1485, g.24403.CDS.3021, g.24403.CDS.2120, g.24403.CDS.181, g.24403.CDS.3165, g.24403.CDS.224, g.24403.CDS.983, g.24403.CDS.4914, g.24403.CDS.900, g.24403.CDS.1101, g.24403.CDS.3349, g.24403.CDS.4780, g.24403.CDS.1045, g.24403.CDS.4017, g.24403.CDS.2741, 1123524.3.peg.1191, g.24403.CDS.4996, g.24403.CDS.4432, g.24403.CDS.2811, 1123524.3.peg.2488, g.24403.CDS.4848, g.24403.CDS.4822, 1123524.3.peg.1270, 1123524.3.peg.1290, 1123524.3.peg.3081, g.24403.CDS.3856, 1123524.3.peg.1613, 1123524.3.peg.2736, 1123524.3.peg.3041, 1123524.3.peg.3016, 1123524.3.peg.1518, g.24403.CDS.1107, g.24403.CDS.1306, g.24403.CDS.1325, g.24403.CDS.1059, g.24403.CDS.114, g.24403.CDS.955, g.24403.CDS.35, g.24403.CDS.238, g.24403.CDS.3460, g.24403.CDS.3085, g.24403.CDS.3191, g.24403.CDS.3903, g.24403.CDS.3655, g.24403.CDS.3931, g.24403.CDS.3034

Subsystem: Arginine and proline metabolism